Path2Models BMID000000141358: Carbon fixation in photosynthetic organisms
Organism: Corynebacterium diphtheriae (strain HC03)
19 reactions and 28 genes.
The model assigns no subsystems; reactions are grouped by the KEGG pathway of their KEGG reaction, so a group may be only a fragment of its pathway. Arrows are two-way because the pipeline did not curate directions.

1. D-fructose-1,6-bisphosphate D-glyceraldehyde-3-phosphate-lyase (glycerone-phosphate-forming), EC 4.1.2.13
   D-fructofuranose 1,6-bisphosphate(4-) <-> D-glyceraldehyde 3-phosphate + glycerone phosphate  (intracellular)
   Genes: CDHC03_1987 or MetaCyc_GH8A_2042_MONOMER
   KEGG R01068, R01070

2. D-glyceraldehyde-3-phosphate:NAD+ oxidoreductase (phosphorylating), EC 1.2.1.12, 1.2.1.13, 1.2.1.59
   H(+) + NADH(2-) + 3-phosphonato-D-glyceroyl phosphate(4-) <-> D-glyceraldehyde 3-phosphate + NAD(+) + phosphate  (intracellular)
   Genes: CDHC03_0799 or CDHC03_1213 or MetaCyc_GH8A_822_MONOMER or MetaCyc_GH8A_1248_MONOMER
   KEGG R01061

3. D-glyceraldehyde-3-phosphate aldose-ketose-isomerase, EC 5.3.1.1
   glycerone phosphate <-> D-glyceraldehyde 3-phosphate  (intracellular)
   Genes: CDHC03_1211 or MetaCyc_GH8A_1246_MONOMER
   KEGG R01015

4. Sedoheptulose-7-phosphate:D-glyceraldehyde-3-phosphate glycolaldehyde transferase, EC 2.2.1.1
   sedoheptulose 7-phosphate(2-) + D-glyceraldehyde 3-phosphate <-> D-xylulose 5-phosphate(2-) + D-ribose 5-phosphate  (intracellular)
   Genes: CDHC03_1205 or MetaCyc_GH8A_1240_MONOMER
   KEGG R01641

5. D-ribose-5-phosphate aldose-ketose-isomerase, EC 5.3.1.20, 5.3.1.6
   D-ribulose 5-phosphate(2-) <-> D-ribose 5-phosphate  (intracellular)
   Genes: CDHC03_1707 or MetaCyc_GH8A_1749_MONOMER
   KEGG R01056

6. D-Ribulose-5-phosphate 3-epimerase, EC 5.1.3.1
   D-xylulose 5-phosphate(2-) <-> D-ribulose 5-phosphate(2-)  (intracellular)
   Genes: CDHC03_1223 or MetaCyc_GH8A_1258_MONOMER
   KEGG R01529

7. D-Fructose 6-phosphate:D-glyceraldehyde-3-phosphate glycolaldehyde transferase, EC 2.2.1.1
   D-xylulose 5-phosphate(2-) + D-erythrose 4-phosphate(2-) <-> D-glyceraldehyde 3-phosphate + beta-D-fructofuranose 6-phosphate(2-)  (intracellular)
   Genes: CDHC03_1205 or MetaCyc_GH8A_1240_MONOMER
   KEGG R01067, R01830

8. D-glyceraldehyde-3-phosphate:NADP+ oxidoreductase (phosphorylating), EC 1.2.1.13, 1.2.1.59
   H(+) + 3-phosphonato-D-glyceroyl phosphate(4-) + NADPH <-> NADP(+) + D-glyceraldehyde 3-phosphate + phosphate  (intracellular)
   Genes: CDHC03_0799 or CDHC03_1213 or MetaCyc_GH8A_822_MONOMER or MetaCyc_GH8A_1248_MONOMER
   KEGG R01063

9. (S)-malate:NADP+ oxidoreductase, EC 1.1.1.299, 1.1.1.82
   H(+) + oxaloacetate + NADPH <-> NADP(+) + (S)-malate  (intracellular)
   Genes: CDHC03_1698 or MetaCyc_GH8A_1738_MONOMER
   KEGG R00343

10. (S)-malate:NAD+ oxidoreductase, EC 1.1.1.299, 1.1.1.37, 1.1.1.38
   H(+) + NADH(2-) + oxaloacetate <-> NAD(+) + (S)-malate  (intracellular)
   Genes: CDHC03_1698
   KEGG R00342

11. (S)-malate:NAD+ oxidoreductase (decarboxylating), EC 1.1.1.38, 1.1.1.39, 1.1.1.40, 4.1.1.3
   NAD(+) + (S)-malate <-> NADH(2-) + CO(2) + pyruvate  (intracellular)
   KEGG R00214

12. phosphate:oxaloacetate carboxy-lyase (adding phosphate;phosphoenolpyruvate-forming), EC 4.1.1.31
   H(+) + oxaloacetate + phosphate <-> CO(2) + H2O + phosphoenolpyruvate  (intracellular)
   Genes: CDHC03_1027 or CDHC03_2063
   KEGG R00345

13. ATP:oxaloacetate carboxy-lyase (transphosphorylating;phosphoenolpyruvate-forming), EC 4.1.1.49
   CO(2) + ADP + phosphoenolpyruvate <-> ATP + oxaloacetate  (intracellular)
   Genes: CDHC03_1027 or CDHC03_2063 or MetaCyc_GH8A_1056_MONOMER or MetaCyc_GH8A_2122_MONOMER
   KEGG R00341

14. L-Aspartate:2-oxoglutarate aminotransferase, EC 2.6.1.1
   oxaloacetate + L-glutamate <-> 2-oxoglutarate + L-aspartate(1-)  (intracellular)
   Genes: CDHC03_2029 or MetaCyc_GH8A_201_MONOMER
   KEGG R00355

15. L-Alanine:2-oxoglutarate aminotransferase, EC 2.6.1.2
   pyruvate + L-glutamate <-> 2-oxoglutarate + L-alanine zwitterion  (intracellular)
   Genes: CDHC03_2029 or MetaCyc_GH8A_2087_MONOMER
   KEGG R00258

16. (S)-Malate:NADP+ oxidoreductase(oxaloacetate-decarboxylating), EC 1.1.1.38, 1.1.1.39, 1.1.1.40, 4.1.1.3
   CO(2) + pyruvate + NADPH <-> NADP(+) + (S)-malate  (intracellular)
   Genes: MetaCyc_GH8A_1738_MONOMER
   KEGG R00216

17. D-Fructose-1,6-bisphosphate 1-phosphohydrolase, EC 3.1.3.11
   H2O + D-fructofuranose 1,6-bisphosphate(4-) <-> beta-D-fructofuranose 6-phosphate(2-) + phosphate  (intracellular)
   Genes: CDHC03_0843 or CDHC03_0993 or MetaCyc_GH8A_868_MONOMER
   KEGG R00762, R04780

18. Sedoheptulose 1,7-bisphosphate D-glyceraldehyde-3-phosphate-lyase, EC 4.1.2.-, 4.1.2.13
   D-erythrose 4-phosphate(2-) + glycerone phosphate <-> sedoheptulose 1,7-bisphosphate(4-)  (intracellular)
   Genes: CDHC03_1987
   KEGG R01829

19. ATP:3-phospho-D-glycerate 1-phosphotransferase, EC 2.7.2.3
   3-phosphonato-D-glyceroyl phosphate(4-) + ADP <-> 3-phospho-D-glycerate + ATP  (intracellular)
   Genes: CDHC03_1212 or MetaCyc_GH8A_1247_MONOMER
   KEGG R01512